One subsystem of 65058.66 (emmamglass/Bacterial_Pathogens_GENRE_Database), a genome-scale metabolic model of Corynebacterium ulcerans: 3 reactions and 1 gene.
The model file names no subsystems; reactions are grouped by the subsystem or pathway that their identifiers have in BiGG, VMH, KEGG or MetaCyc, so a group may be only a fragment of its pathway.
Gene identifiers with a prefix, such as blag:BLTE_02000, appear to be sequence matches in KEGG and can belong to other species.

1. RXN-7658, EC 1.3.1.-
   NADPH + H+ + Geranylgeranyl diphosphate ⇌ Dihydrogeranylgeranyl diphosphate + NADP  (cytosol)
   Genes: blag:BLTE_02000

2. RXN-7659, EC 1.3.1.-
   NADPH + H+ + Dihydrogeranylgeranyl diphosphate ⇌ NADP + Tetrahydrogeranylgeranyl diphosphate  (cytosol)
   Genes: blag:BLTE_02000

3. RXN-7660, EC 1.3.1.-
   Tetrahydrogeranylgeranyl diphosphate + NADPH + H+ ⇌ NADP + Phytyl diphosphate  (cytosol)
   Genes: blag:BLTE_02000

Subsystem: phytyl diphosphate biosynthesis